L-tryptophan degradation V (side chain pathway) in an organism or community that the file does not name
Subsystem of SRR22360824_bin.10 (ParkinsonLab/Chicken_microbiome), a genome-scale metabolic model of an organism or community that the file does not name. It holds 22 reactions and 2 genes.

- NAD + Ethanol <=> H+ + Acetaldehyde + NADH in the cytosol. Ethanol:NAD+ oxidoreductase (EC 1.1.1.1), encoded by k141_84490_4782_3652.
- H2O + NAD + Acetaldehyde => 2 H+ + NADH + Acetate in the cytosol. Acetaldehyde:NAD+ oxidoreductase (EC 1.2.1.3, 1.1.1.70), encoded by k141_84490_3571_2267.
- 2 H+ + NADH + beta-Alanine <=> H2O + NAD + 3-Aminopropanal in the cytosol. 3-aminopropanal:NAD+ oxidoreductase (EC 1.2.1.3, 1.1.1.70), encoded by k141_84490_3571_2267.
- NAD + Glycerol <=> H+ + NADH + D-Glyceraldehyde in the cytosol. Glycerol:NAD+ oxidoreductase (EC 1.1.1.1), encoded by k141_84490_4782_3652.
- NAD + Retinol <=> H+ + NADH + Retinal in the cytosol. Retinol:NAD+ oxidoreductase (EC 1.1.1.1), encoded by k141_84490_4782_3652.
- H+ + NADH + Propanal <=> NAD + Optal in the cytosol. Propane-1,3-diol:NAD+ 1-oxidoreductase (EC 1.1.1.1), encoded by k141_84490_4782_3652.
- NAD + 2-phenylethanol <=> H+ + NADH + alpha-Tolualdehyde in the cytosol. Phenylethylalcohol:NAD+ oxidoreductase (EC 1.1.1.1), encoded by k141_84490_4782_3652.
- H2O + NAD + Protocatechuatealdehyde <=> 2 H+ + NADH + Homoprotocatechuate in the cytosol. 3,4-Dihydroxyphenylacetaldehyde:NAD+ oxidoreductase (EC 1.2.1.3, 1.1.1.70), encoded by k141_84490_3571_2267.
- NAD + Tyrosol <=> H+ + NADH + 4-Hydroxyphenylacetaldehyde in the cytosol. 4-Hydroxyphenylethanol:NAD+ oxidoreductase (EC 1.1.1.1), encoded by k141_84490_4782_3652.
- NAD + 5beta-Cholestane-3alpha,7alpha,26-triol <=> H+ + NADH + 3alpha,7alpha-Dihydroxy-5beta-cholestan-26-al in the cytosol. rxn03282 (EC 1.1.1.1), encoded by k141_84490_4782_3652.
- NAD + 3,4-Dihydroxyphenylethyleneglycol <=> H+ + NADH + 3,4-Dihydroxymandelaldehyde in the cytosol. 3,4-Dihydroxyphenylethyleneglycol:NAD+ oxidoreductase (EC 1.1.1.1), encoded by k141_84490_4782_3652.
- H2O + NAD + 3,4-Dihydroxymandelaldehyde <=> 2 H+ + NADH + Dihydroxymandelic acid in the cytosol. 3,4-Dihydroxymandelaldehyde:NAD+ oxidoreductase (EC 1.2.1.3, 1.1.1.70), encoded by k141_84490_3571_2267.
- H2O + NAD + 3-Methoxy-4-hydroxyphenylglycolaldehyde <=> 2 H+ + NADH + Vanillylmandelic acid in the cytosol. 3-Methoxy-4-hydroxyphenylglycolaldehyde:NAD+ oxidoreductase (EC 1.2.1.3, 1.1.1.70), encoded by k141_84490_3571_2267.
- NAD + Isoamyl alcohol <=> H+ + NADH + 3-Methylbutanal in the cytosol. 3-Methylbutanol:NAD(P) oxidoreductase (EC 1.1.1.1), encoded by k141_84490_4782_3652.
- NAD + 1-Naphthalenemethanol <=> H+ + NADH + 1-Naphthaldehyde in the cytosol. 1-hydroxymethylnaphthalene:NAD+ oxidoreductase (EC 1.1.1.1), encoded by k141_84490_4782_3652.
- NAD + (2-Naphthyl)methanol <=> H+ + NADH + 2-Naphthaldehyde in the cytosol. (2-naphthyl)methanol:NAD+ oxidoreductase (EC 1.1.1.1), encoded by k141_84490_4782_3652.
- H+ + NADH + Chloral hydrate => H2O + NAD + Trichloroethanol in the cytosol. Trichloroethanol:NAD+ oxidoreductase (EC 1.1.1.1), encoded by k141_84490_4782_3652.
- H+ + NADH + Aldophosphamide <=> NAD + Alcophosphamide in the cytosol. alcophosphamide:NAD+ oxidoreductase (EC 1.1.1.1), encoded by k141_84490_4782_3652.
- NAD + 2-Phenyl-1,3-propanediol monocarbamate <=> H+ + NADH + 3-Carbamoyl-2-phenylpropionaldehyde in the cytosol. 2-phenyl-1,3-propanediol monocarbamate:NAD+ oxidoreductase (EC 1.1.1.1), encoded by k141_84490_4782_3652.
- NAD + 4-Hydroxy-5-phenyltetrahydro-1,3-oxazin-2-one <=> H+ + NADH + 5-Phenyl-1,3-oxazinane-2,4-dione in the cytosol. 4-hydroxy-5-phenyltetrahydro-1,3-oxazin-2-one:NAD+ oxidoreductase (EC 1.1.1.1), encoded by k141_84490_4782_3652.
- NAD + trans-3-Chloro-2-propene-1-ol <=> H+ + NADH + 3-Chloroallyl aldehyde in the cytosol. trans-3-Chloro-2-propene-1-ol:NAD+ oxidoreductase (EC 1.1.1.1), encoded by k141_84490_4782_3652.
- NAD + cis-3-Chloro-2-propene-1-ol <=> H+ + NADH + cis-3-Chloroallyl aldehyde in the cytosol. cis-3-Chloro-2-propene-1-ol:NAD+ oxidoreductase (EC 1.1.1.1), encoded by k141_84490_4782_3652.

Genes: k141_84490_3571_2267, k141_84490_4782_3652